ER (cumbof/muODE): tetrahydrofolate biosynthesis
Organism: an organism or community that the file does not name
10 reactions and 4 genes.

reaction | equation | compartment | EC | gene rule | PMID
10-Formyltetrahydrofolate:L-glutamate ligase (ADP-forming) | ATP + L-Glutamate + 10-Formyltetrahydrofolate -> Phosphate + H+ + ADP + 10-Formyl-THF-L-glutamate | cytosol | 6.3.2.12 | CP001107_1_2108 | -
2-amino-4-hydroxy-6-hydroxymethyl-7,8-dihydropteridine:4-aminobenzoate 2-amino-4-hydroxydihydropteridine-6-methenyltransferase | ABEE + 6-hydroxymethyl dihydropterin -> H2O + Dihydropteroate | cytosol | 2.5.1.15 | - | -
7,8-dihydropteroate:L-glutamate ligase (ADP-forming) | ATP + L-Glutamate + Dihydropteroate -> Phosphate + H+ + ADP + Dihydrofolate | cytosol | 6.3.2.12 | CP001107_1_2108 | -
5,6,7,8-Tetrahydrofolate:NAD+ oxidoreductase | NAD + Tetrahydrofolate <-> H+ + NADH + Dihydrofolate | cytosol | 1.5.1.3 | CP001107_1_1083 or CP001107_1_1241 or CP001107_1_2593 | -
5,6,7,8-Tetrahydrofolate:NADP+ oxidoreductase | NADP + Tetrahydrofolate <-> H+ + NADPH + Dihydrofolate | cytosol | 1.5.1.3 | CP001107_1_1083 or CP001107_1_1241 or CP001107_1_2593 | -
Dihydrofolate:NAD+ oxidoreductase | NAD + Dihydrofolate <-> H+ + NADH + Folate | cytosol | 1.5.1.3 | CP001107_1_1083 or CP001107_1_1241 or CP001107_1_2593 | -
Dihydrofolate:NADP+ oxidoreductase | H+ + NADPH + Folate -> NADP + Dihydrofolate | cytosol | 1.5.1.3 | CP001107_1_1083 or CP001107_1_1241 or CP001107_1_2593 | -
5,6,7,8-tetrahydrofolate:NADP+ oxidoreductase | 2 H+ + 2 NADPH + Folate -> 2 NADP + Tetrahydrofolate | cytosol | 1.5.1.3 | CP001107_1_1083 or CP001107_1_1241 or CP001107_1_2593 | -
5,6,7,8-Tetrahydrofolate:NAD+ oxidoreductase | 2 H+ + 2 NADH + Folate -> 2 NAD + Tetrahydrofolate | cytosol | 1.5.1.3 | CP001107_1_1083 or CP001107_1_1241 or CP001107_1_2593 | -
2-amino-4-hydroxy-6-hydroxymethyl-7,8-dihydropteridine-diphosphate:4-aminobenzoate 2-amino-4-hydroxydihydropteridine-6-methenyltransferase | ABEE + 2-Amino-4-hydroxy-6-hydroxymethyl-7-8-dihydropteridinediphosphate -> PPi + H+ + Dihydropteroate | cytosol | 2.5.1.15 | - | -